Fatty acid degradation in Lactobacillus casei (strain BL23)
Subsystem of Path2Models BMID000000140353, a genome-scale metabolic model of Lactobacillus casei (strain BL23). It holds 5 reactions and 7 genes.
The model assigns no subsystems; reactions are grouped by the KEGG pathway of their KEGG reaction, so a group may be only a fragment of its pathway. Arrows are two-way because the pipeline did not curate directions.

1. butanoyl-CoA:acetyl-CoA C-butanoyltransferase, EC 2.3.1.155, 2.3.1.16, 2.3.1.9
   CoA + 3-oxohexanoyl-CoA ⇌ acetyl-CoA(4-) + butanoyl-CoA  (intracellular)
   Genes: LCABL_20050

2. Acetyl-CoA:acetyl-CoA C-acetyltransferase, EC 2.3.1.16, 2.3.1.9
   CoA + acetoacetyl-CoA(4-) ⇌ 2 acetyl-CoA(4-)  (intracellular)
   Genes: LCABL_20050

3. (S)-3-Hydroxybutanoyl-CoA hydro-lyase, EC 4.2.1.-, 4.2.1.116, 4.2.1.17, 4.2.1.55
   H2O + crotonoyl-CoA(4-) ⇌ (S)-3-hydroxybutanoyl-CoA(4-)  (intracellular)

4. primary_alcohol:NAD+ oxidoreductase, EC 1.1.1.1, 1.1.1.71
   H(+) + NADH(2-) + aldehyde ⇌ NAD(+) + a primary alcohol  (intracellular)
   Genes: LCABL_08380 or LCABL_24040 or MetaCyc_GCHL_755_MONOMER or MetaCyc_GCHL_822_MONOMER or MetaCyc_GCHL_2373_MONOMER

5. Aldehyde:NAD+ oxidoreductase, EC 1.2.1.3, 1.2.1.5
   H2O + aldehyde + NAD(+) ⇌ 2 H(+) + NADH(2-) + fatty acid anion  (intracellular)
   Genes: MetaCyc_GCHL_2563_MONOMER

Genes: LCABL_20050, LCABL_08380, LCABL_24040, MetaCyc_GCHL_755_MONOMER, MetaCyc_GCHL_822_MONOMER, MetaCyc_GCHL_2373_MONOMER, MetaCyc_GCHL_2563_MONOMER